Pathway: Pentose phosphate pathway - Mycolicibacterium gilvum Spyr1
KEGG pathway msp00030
Organism: Mycolicibacterium gilvum Spyr1 (Prokaryotes > Bacteria > Actinomycetota > Mycolicibacterium)
Projected from a reference pathway through KEGG orthologs, so not all of it need apply to this organism.
Class: Metabolism > Carbohydrate metabolism

[Pentose phosphate pathway (Pentose phosphate cycle) (module M00004, complete in this genome)]
Step 1: beta-D-Glucose 6-phosphate => D-Glucono-1,5-lactone 6-phosphate. beta-D-Glucose 6-phosphate + NADP+ <=> D-Glucono-1,5-lactone 6-phosphate + NADPH + H+ (R02736, EC 1.1.1.363, 1.1.1.49). Catalysed by glucose-6-phosphate 1-dehydrogenase: Mspyr1_36090, Mspyr1_05100, Mspyr1_30370. Alternatively: beta-D-Glucose 6-phosphate + NAD+ <=> D-Glucono-1,5-lactone 6-phosphate + NADH + H+ (R10907, EC 1.1.1.363). Catalysed by glucose-6-phosphate 1-dehydrogenase: Mspyr1_36090, Mspyr1_05100, Mspyr1_30370.
Step 2: D-Glucono-1,5-lactone 6-phosphate => 6-Phospho-D-gluconate. D-Glucono-1,5-lactone 6-phosphate + H2O <=> 6-Phospho-D-gluconate (R02035, EC 3.1.1.31). Catalysed by 6-phosphogluconolactonase: Mspyr1_30390.
Step 3: 6-Phospho-D-gluconate => D-Ribulose 5-phosphate. 6-Phospho-D-gluconate + NADP+ <=> D-Ribulose 5-phosphate + CO2 + NADPH + H+ (R01528, EC 1.1.1.44). Catalysed by 6-phosphogluconate dehydrogenase: Mspyr1_26900, Mspyr1_00030. Alternatively: 6-Phospho-D-gluconate + NAD+ <=> D-Ribulose 5-phosphate + CO2 + NADH + H+ (R10221, EC 1.1.1.343). Catalysed by 6-phosphogluconate dehydrogenase: Mspyr1_26900, Mspyr1_00030.
Step 4: D-Ribulose 5-phosphate <=> D-Xylulose 5-phosphate (R01529, EC 5.1.3.1). Catalysed by ribulose-phosphate 3-epimerase: Mspyr1_30690.
Step 5: From the product of step 3: D-Ribulose 5-phosphate <=> D-Ribose 5-phosphate. D-Ribose 5-phosphate <=> D-Ribulose 5-phosphate (R01056, EC 5.3.1.6). Catalysed by ribose 5-phosphate isomerase B: Mspyr1_20130.
Step 6: D-Ribose 5-phosphate + D-Xylulose 5-phosphate <=> Sedoheptulose 7-phosphate + D-Glyceraldehyde 3-phosphate. Sedoheptulose 7-phosphate + D-Glyceraldehyde 3-phosphate <=> D-Ribose 5-phosphate + D-Xylulose 5-phosphate (R01641, EC 2.2.1.1). Catalysed by transketolase: Mspyr1_30350.
Step 7: Sedoheptulose 7-phosphate + D-Glyceraldehyde 3-phosphate <=> D-Erythrose 4-phosphate + D-Fructose 6-phosphate (R08575, EC 2.2.1.2). Catalysed by transaldolase: Mspyr1_30360.
Step 8: D-Erythrose 4-phosphate + D-Xylulose 5-phosphate <=> D-Fructose 6-phosphate + D-Glyceraldehyde 3-phosphate. D-Fructose 6-phosphate + D-Glyceraldehyde 3-phosphate <=> D-Erythrose 4-phosphate + D-Xylulose 5-phosphate (R01067, EC 2.2.1.1). Catalysed by transketolase: Mspyr1_30350.
Step 9: D-Fructose 6-phosphate <=> alpha-D-Glucose 6-phosphate. alpha-D-Glucose 6-phosphate <=> D-Fructose 6-phosphate (R13199, EC 5.3.1.9). Catalysed by glucose-6-phosphate isomerase: Mspyr1_12580.
Step 10: alpha-D-Glucose 6-phosphate <=> beta-D-Glucose 6-phosphate (R02739, EC 5.3.1.9). Catalysed by glucose-6-phosphate isomerase: Mspyr1_12580.

[Formaldehyde assimilation, ribulose monophosphate pathway (module M00345, partly present)]
Step 1: D-Ribulose 5-phosphate + Formaldehyde <=> D-arabino-Hex-3-ulose 6-phosphate. Reaction R05338. No gene is listed for this step.
Step 2: D-arabino-Hex-3-ulose 6-phosphate <=> D-Fructose 6-phosphate. Reaction R05339. No gene is listed for this step.
Step 3: D-Fructose 6-phosphate => D-Fructose 1,6-bisphosphate. ATP + D-Fructose 6-phosphate <=> ADP + D-Fructose 1,6-bisphosphate (R00756, EC 2.7.1.11). Catalysed by 6-phosphofructokinase 2: Mspyr1_44050; ATP-dependent phosphofructokinase / diphosphate-dependent phosphofructokinase: Mspyr1_35900.
Step 4: D-Fructose 1,6-bisphosphate <=> D-Glyceraldehyde 3-phosphate. D-Fructose 1,6-bisphosphate <=> Glycerone phosphate + D-Glyceraldehyde 3-phosphate (R01068, EC 4.1.2.13). Catalysed by fructose-bisphosphate aldolase, class I: Mspyr1_28920; fructose-bisphosphate aldolase, class II: Mspyr1_05420.

[Further reactions]
D-Ribose 5-phosphate <=> 5-Phospho-alpha-D-ribose 1-diphosphate. ATP + D-Ribose 5-phosphate <=> AMP + 5-Phospho-alpha-D-ribose 1-diphosphate (R01049, EC 2.7.6.1). Catalysed by ribose-phosphate pyrophosphokinase: Mspyr1_13460.
D-Xylulose 5-phosphate => D-Glyceraldehyde 3-phosphate. D-Xylulose 5-phosphate + Orthophosphate <=> Acetyl phosphate + D-Glyceraldehyde 3-phosphate + H2O (R01621, EC 4.1.2.9). Catalysed by xylulose-5-phosphate/fructose-6-phosphate phosphoketolase: Mspyr1_26720, Mspyr1_54760.
D-Fructose 6-phosphate <=> D-Fructose 1,6-bisphosphate. Diphosphate + D-Fructose 6-phosphate <=> Orthophosphate + D-Fructose 1,6-bisphosphate (R00764, EC 2.7.1.90). Catalysed by ATP-dependent phosphofructokinase / diphosphate-dependent phosphofructokinase: Mspyr1_35900.
D-Fructose 1,6-bisphosphate => D-Fructose 6-phosphate. D-Fructose 1,6-bisphosphate + H2O <=> D-Fructose 6-phosphate + Orthophosphate (R00762, EC 3.1.3.11). Catalysed by fructose-1,6-bisphosphatase II: Mspyr1_14900.
alpha-D-Glucose 6-phosphate <=> beta-D-Fructose 6-phosphate (R02740, EC 5.3.1.9). Catalysed by glucose-6-phosphate isomerase: Mspyr1_12580.
D-Gluconic acid => 6-Phospho-D-gluconate. ATP + D-Gluconic acid <=> ADP + 6-Phospho-D-gluconate (R01737, EC 2.7.1.12). Catalysed by gluconokinase: Mspyr1_02610.
D-Ribose <=> D-Ribose 5-phosphate. ATP + D-Ribose <=> ADP + D-Ribose 5-phosphate (R01051, EC 2.7.1.15). Catalysed by ribokinase: Mspyr1_20780.
alpha-D-Ribose 1-phosphate <=> D-Ribose 5-phosphate (R01057, EC 5.4.2.2). Catalysed by phosphoglucomutase: Mspyr1_38020.
2-Deoxy-D-ribose 5-phosphate <=> D-Glyceraldehyde 3-phosphate. 2-Deoxy-D-ribose 5-phosphate <=> D-Glyceraldehyde 3-phosphate + Acetaldehyde (R01066, EC 4.1.2.4). Catalysed by deoxyribose-phosphate aldolase: Mspyr1_06860.
Deoxyribose <=> 2-Deoxy-D-ribose 5-phosphate. 2-Deoxy-D-ribose 5-phosphate + ADP <=> Deoxyribose + ATP (R02750, EC 2.7.1.15). Catalysed by ribokinase: Mspyr1_20780.

[Modules complete in this genome]
Pentose phosphate pathway (Pentose phosphate cycle) (M00004)
PRPP biosynthesis, ribose-5P => PRPP (M00005)
Pentose phosphate pathway, oxidative phase, glucose-6P => ribulose-5P (M00006)
Pentose phosphate pathway, non-oxidative phase, fructose-6P => ribose-5P (M00007)
